Monoterpenoid biosynthesis in Methanotorris igneus (strain DSM 5666 / JCM 11834 / Kol 5)
Subsystem of Path2Models BMID000000141966, a genome-scale metabolic model of Methanotorris igneus (strain DSM 5666 / JCM 11834 / Kol 5). It holds 2 reactions.
The model assigns no subsystems; reactions are grouped by the KEGG pathway of their KEGG reaction, so a group may be only a fragment of its pathway. Arrows are two-way because the pipeline did not curate directions.

1. geranyl-diphosphate diphosphate-lyase [(3S)-linalool-forming] (MNXR57240_i), EC 4.2.3.-, 4.2.3.25
   Geranyl diphosphate + H2O <=> diphosphate(3-) + (S)-linalool  (intracellular)
   KEGG R07631

2. geranyl-diphosphate diphosphate-lyase [(3R)-linalool-forming] (MNXR57241_i), EC 4.2.3.26
   Geranyl diphosphate + H2O <=> diphosphate(3-) + (R)-linalool  (intracellular)
   KEGG R07632